Glyoxylate and dicarboxylate metabolism in Lacticaseibacillus casei
Subsystem of Lactobacillus casei strain BM-LC14617 (Tjmoutinho/Lactobacillus), a genome-scale metabolic model of Lacticaseibacillus casei. It holds 7 reactions and 12 genes.
The model file names no subsystems; reactions are grouped by the subsystem or pathway that their identifiers have in BiGG, VMH, KEGG or MetaCyc, so a group may be only a fragment of its pathway.

1. glycine synthase, EC 1.4.4.2, 1.8.1.4, 2.1.2.10
   NAD + Glycine + Tetrahydrofolate <=> NADH + CO2 + NH3 + 5-10-Methylenetetrahydrofolate  (cytosol)
   Genes: 1582__SBML_DOT1SBML_DOT__peg_._149

2. 4-hydroxy-2-oxoglutarate glyoxylate-lyase (pyruvate-forming), EC 4.1.3.16, 4.1.3.42
   4-Hydroxy-2-oxoglutarate <=> Pyruvate + Glyoxalate  (cytosol)
   Genes: ((1582__SBML_DOT1SBML_DOT__peg_._1328 or 1582__SBML_DOT1SBML_DOT__peg_._1329 or 1582__SBML_DOT1SBML_DOT__peg_._1567 or 1582__SBML_DOT1SBML_DOT__peg_._791 or 1582__SBML_DOT1SBML_DOT__peg_._799) and (1582__SBML_DOT1SBML_DOT__peg_._1567 or 1582__SBML_DOT1SBML_DOT__peg_._1569 or 1582__SBML_DOT1SBML_DOT__peg_._791)) or (1582__SBML_DOT1SBML_DOT__peg_._1567 or 1582__SBML_DOT1SBML_DOT__peg_._1569 or 1582__SBML_DOT1SBML_DOT__peg_._791)

3. Glycolate:NADP+ oxidoreductase, EC 1.1.1.26, 1.1.1.79
   NADP + Glycolate <=> NADPH + Glyoxalate + H+  (cytosol)
   Genes: 1582__SBML_DOT1SBML_DOT__peg_._2649 and 1582__SBML_DOT1SBML_DOT__peg_._2649

4. Glycolate:NAD+ oxidoreductase, EC 1.1.1.26, 1.1.1.29, 1.1.99.14
   NAD + Glycolate <=> NADH + Glyoxalate + H+  (cytosol)
   Genes: (1582__SBML_DOT1SBML_DOT__peg_._2649 and 1582__SBML_DOT1SBML_DOT__peg_._2649) or 1582__SBML_DOT1SBML_DOT__peg_._2649

5. 2-Phosphoglycolate phosphohydrolase, EC 3.1.3.18
   H2O + 2-Phosphoglycolate => Phosphate + Glycolate  (cytosol)
   Genes: 1582__SBML_DOT1SBML_DOT__peg_._1157

6. hydroxypyruvate carboxy-lyase (glycolaldehyde-forming), EC 4.1.1.40
   H+ + Hydroxypyruvate <=> CO2 + Glycolaldehyde  (cytosol)
   Genes: 1582__SBML_DOT1SBML_DOT__peg_._970 or 1582__SBML_DOT1SBML_DOT__peg_._971

7. glycolaldehyde:NAD+ oxidoreductase, EC 1.2.1.21
   H2O + NAD + Glycolaldehyde => NADH + 2 H+ + Glycolate  (cytosol)
   Genes: 1582__SBML_DOT1SBML_DOT__peg_._1532